Fatty acid degradation - Erysipelothrix sp. Poltava
KEGG pathway erv00071
Organism: Erysipelothrix sp. Poltava (Prokaryotes > Bacteria > other Bacillota > Erysipelothrix)
Derived from the reference map by orthology, which does not show that the pathway is active here.
Class: Metabolism > Lipid metabolism

Reactions
* 3-Oxohexanoyl-CoA <=> Butanoyl-CoA + Acetyl-CoA. Acetyl-CoA + Butanoyl-CoA <=> CoA + 3-Oxohexanoyl-CoA (R01177, EC 2.3.1.9). Catalysed by acetyl-CoA C-acetyltransferase: MX850_07455.
* Acetoacetyl-CoA <=> Acetyl-CoA. 2 Acetyl-CoA <=> CoA + Acetoacetyl-CoA (R00238, EC 2.3.1.9). Catalysed by acetyl-CoA C-acetyltransferase: MX850_07455.

Compounds on the reference map, across all species
CoA; Acetyl-CoA; Aldehyde; Butanoyl-CoA; Palmitoyl-CoA; Fatty acid; Primary alcohol; Acyl-carrier protein; Hexadecanoic acid; Acetoacetyl-CoA; Reduced rubredoxin; Oxidized rubredoxin; Glutarate; Hexadecanal; Glutaryl-CoA; Long-chain fatty acid; 1-Hexadecanol; Crotonoyl-CoA; (S)-3-Hydroxybutanoyl-CoA; Alkane; Lauroyl-CoA; Octanoyl-CoA; Tetradecanoyl-CoA; L-Palmitoylcarnitine; 2-trans-Dodecenoyl-CoA; omega-Hydroxy fatty acid; (R)-3-Hydroxybutanoyl-CoA; alpha-Hydroxy fatty acid; (S)-3-Hydroxyhexadecanoyl-CoA; 3-Oxopalmitoyl-CoA; (S)-3-Hydroxytetradecanoyl-CoA; 3-Oxotetradecanoyl-CoA; (S)-3-Hydroxydodecanoyl-CoA; 3-Oxododecanoyl-CoA; (S)-Hydroxydecanoyl-CoA; 3-Oxodecanoyl-CoA; (S)-3-Hydroxyoctanoyl-CoA; 3-Oxooctanoyl-CoA; (S)-Hydroxyhexanoyl-CoA; 3-Oxohexanoyl-CoA; Hexanoyl-CoA; trans-Hex-2-enoyl-CoA; trans-Hexadec-2-enoyl-CoA; trans-Tetradec-2-enoyl-CoA; Decanoyl-CoA; trans-Dec-2-enoyl-CoA; trans-Oct-2-enoyl-CoA; trans,cis-Lauro-2,6-dienoyl-CoA; cis,cis-3,6-Dodecadienoyl-CoA; Long-chain acyl-[acyl-carrier protein]

Related pathways
* Citrate cycle (TCA cycle); Glyoxylate and dicarboxylate metabolism; Butanoate metabolism
